A KEGG organism pathway
Organism: Ehrlichia chaffeensis West Paces (Prokaryotes > Bacteria > Alphaproteobacteria > Ehrlichia)
The steps and any description are KEGG's general ones. This genome's genes are matched to them by orthology.

Genes
- ECHWP_0402: ribonuclease, Rne/Rng family domain protein [K08300; EC 3.1.26.12]
- eno (ECHWP_0474): phosphopyruvate hydratase [K01689; EC 4.2.1.11]
- pnp (ECHWP_0639): polyribonucleotide nucleotidyltransferase [K00962; EC 2.7.7.8]
- ECHWP_0164: transcription termination factor Rho [K03628]
- ECHWP_0871: transcription termination factor Rho [K03628]
- ECHWP_0847: metallo-beta-lactamase superfamily protein [K12574; EC 3.1.-.-]
- dnaK (ECHWP_0403): chaperone protein DnaK [K04043]
- groL (ECHWP_0305): chaperonin GroL [K04077; EC 5.6.1.7]
- ECHWP_0066: poly [K00970; EC 2.7.7.19]

The pathway described above: RNA degradation - Ehrlichia chaffeensis West Paces
KEGG pathway echp03018
Class: Genetic Information Processing > Folding, sorting and degradation

The correct processing, quality control and turnover of cellular RNA molecules are critical to many aspects in the expression of genetic information. In eukaryotes, two major pathways of mRNA decay exist and both pathways are initiated by poly(A) shortening of the mRNA. In the 5' to 3' pathway, this is followed by decapping which then permits the 5' to 3' exonucleolytic degradation of transcripts. In the 3' to 5' pathway, the exosome, a large multisubunit complex, plays a key role. The exosome exists in archaeal cells, too. In bacteria, endoribonuclease E, a key enzyme involved in RNA decay and processing, organizes a protein complex called degradosome. RNase E or R interacts with the phosphate-dependent exoribonuclease polynucleotide phosphorylase, DEAD-box helicases, and additional factors in the RNA-degrading complex.
